Organism: Thermus thermophilus
Category: Metabolite Pathway / Metabolic
Propagated by homology from SMP0653507

Description:
The metabolism of 1-Acyl-sn-glycero-3-phosphoethanolamine compounds represents a tightly coordinated sequence of biosynthetic and degradative processes that connect lipid metabolism with central carbon pathways such as glycolysis. The pathway typically begins with the formation of glycerol 3-phosphate, generated through the NADPH-dependent reduction of dihydroxyacetone phosphate (DHAP) by glycerol-3-phosphate dehydrogenase, linking the lipid pathway to glycolytic intermediates. This glycerol 3-phosphate then serves as a foundational scaffold for phospholipid biosynthesis. In the first acylation step, glycerol-3-phosphate acyltransferase transfers an acyl group from a corresponding acyl-CoA (such as lauroyl-, myristoyl-, or palmitoyl-CoA) to the sn-1 position, producing a lysophosphatidic acid (LysoPA) species. A second acyl chain, typically unsaturated, is added at the sn-2 position by 1-acylglycerol-3-phosphate O-acyltransferase, forming a fully acylated phosphatidic acid (PA). This PA is then activated by CDP-diglyceride synthetase using cytidine triphosphate (CTP) to yield CDP-diacylglycerol (CDP-DG), a key intermediate in the biosynthesis of phospholipids. Through the action of phosphatidylserine synthase, L-serine is incorporated to form phosphatidylserine (PS), which is subsequently decarboxylated by phosphatidylserine decarboxylase to produce phosphatidylethanolamine (PE). This PE can then undergo N-acylation of its ethanolamine headgroup, catalyzed by phospholipase A1, which transfers an additional acyl group (often saturated) from an acyl-CoA to form 1-Acyl-sn-glycero-3-phosphoethanolamine (N-acyl-PE). At this point, the N-acyl-PE molecule may function as a membrane-associated signaling or structural lipid. However, it can also be routed back into central metabolism. Glycerophosphoryl diester phosphodiesterase hydrolyzes the compound to yield 1-acyl-sn-glycerol 3-phosphate, ethanolamine, and a proton. The liberated ethanolamine is further catabolized by ethanolamine ammonia-lyase, which converts it into acetaldehyde and ammonia. Acetaldehyde is then oxidized by acetaldehyde dehydrogenase in the presence of NAD⁺ and Coenzyme A to form acetyl-CoA, a core metabolic intermediate that feeds directly into the TCA cycle or glycolysis via the acetyl-CoA.

Pathway: 1-Acyl-sn-glycero-3-phosphoglycerol (N-C18:0) metabolism (SMP0680543)